Valine, leucine and isoleucine degradation in an organism or community that the file does not name
Subsystem of lane122s000530_shovill (franciscozorrilla/soil_auxo), a genome-scale metabolic model of an organism or community that the file does not name. It holds 7 reactions and 11 genes.
The model file names no subsystems; reactions are grouped by the subsystem or pathway that their identifiers have in BiGG, VMH, KEGG or MetaCyc, so a group may be only a fragment of its pathway.

1. 2 Methylprop 2 enoyl CoA  2 Methylbut 2 enoyl CoA, EC 4.2.1.17
   Trans-2-Methylbut-2-enoyl-CoA + H2O => (S)-3-Hydroxy-2-methylbutyryl-CoA  (cytosol)
   Genes: contig00009_87

2. 3 hydroxyacyl CoA dehydrogenase  2 Methylacetoacetyl CoA, EC 1.1.1.178, 1.1.1.35
   (S)-3-Hydroxy-2-methylbutyryl-CoA + NAD+ <=> 2-Methyl-3-acetoacetyl-CoA + H+ + NADH  (cytosol)
   Genes: contig00001_230

3. 2-Methylacetyl-CoA thiolase, EC 2.3.1.16, 2.3.1.9
   2-Methyl-3-acetoacetyl-CoA + CoA => Acetyl-CoA + Propanoyl-CoA  (cytosol)
   Genes: contig00001_231

4. 2-oxoisovalerate dehydrogenase (acylating; 4-methyl-2-oxopentaoate), EC 1.2.1.25
   4-Methyl-2-oxopentanoate + CoA + NAD+ <=> CO2 + Isovaleryl-CoA + NADH  (cytosol)
   Genes: (contig00003_253 and contig00003_254 and contig00003_255 and contig00003_256) or (contig00004_136 and contig00009_72 and contig00009_73 and contig00009_74)

5. 2-oxoisovalerate dehydrogenase (acylating; 3-methyl-2-oxobutanoate), EC 1.2.1.25
   3-Methyl-2-oxobutanoate + CoA + NAD+ => CO2 + Isobutyryl-CoA + NADH  (cytosol)
   Genes: (contig00003_253 and contig00003_254 and contig00003_255 and contig00003_256) or (contig00004_136 and contig00009_72 and contig00009_73 and contig00009_74)

6. R02661
   FAD + Isobutyryl-CoA <=> 2-Methylprop-2-enoyl-CoA + FADH2  (cytosol)

7. 2-oxoisovalerate dehydrogenase (acylating; 3-methyl-2-oxopentanoate), EC 1.2.1.25
   (S)-3-Methyl-2-oxopentanoate + CoA + NAD+ => 2-Methylbutanoyl-CoA + CO2 + NADH  (cytosol)
   Genes: (contig00003_253 and contig00003_254 and contig00003_255 and contig00003_256) or (contig00004_136 and contig00009_72 and contig00009_73 and contig00009_74)